C5-Branched dibasic acid metabolism in Microbacterium testaceum (strain StLB037)
Subsystem of Path2Models BMID000000141748, a genome-scale metabolic model of Microbacterium testaceum (strain StLB037). It holds 10 reactions and 11 genes.
The model assigns no subsystems; reactions are grouped by the KEGG pathway of their KEGG reaction, so a group may be only a fragment of its pathway. Arrows are two-way because the pipeline did not curate directions.

- H2O + citraconate(2-) <-> D-erythro-3-methylmalate(2-) in the intracellular. R03898 (EC 4.2.1.35), encoded by MTES_3230 or MTES_3231.
- NADH(2-) + CO(2) + 2-oxobutanoate <-> D-erythro-3-methylmalate(2-) + NAD(+) in the intracellular. (2R,3S)-3-methylmalate:NAD+ oxidoreductase (EC 1.1.1.85, 1.1.1.n5), encoded by MTES_3204.
- H2O + citraconate(2-) <-> D-citramalate(2-) in the intracellular. (R)-2-Methylmalate hydro-lyase (EC 4.2.1.35), encoded by MTES_3230 or MTES_3231.
- H(+) + 2 pyruvate <-> CO(2) + 2-acetyllactate in the intracellular. pyruvate:pyruvate acetaldehydetransferase (decarboxylating) (EC 2.2.1.6, 4.1.3.18), encoded by MTES_3194 or MTES_3195 or MetaCyc_GJFH_4797_MONOMER.
- H(+) + 2-acetyllactate <-> CO(2) + (R)-acetoin in the intracellular. 2-Acetolactate carboxy-lyase (EC 4.1.1.5), encoded by MTES_2822 or MetaCyc_GJFH_4238_MONOMER.
- CoA + itaconate(2-) + ATP <-> itaconyl-CoA(5-) + ADP + phosphate in the intracellular. Itaconate:CoA ligase (ADP-forming) (EC 6.2.1.5), encoded by MTES_0717 or MTES_0718.
- pyruvate + acetate <-> L-citramalate(2-) in the intracellular. (2S)-2-hydroxy-2-methylbutanedioate pyruvate-lyase (acetate-forming) (EC 4.1.3.22), encoded by MetaCyc_GJFH_327_MONOMER.
- L-citramalate(2-) <-> mesaconate + H2O in the intracellular. (S)-2-Methylmalate hydro-lyase (EC 4.2.1.34), no gene assigned.
- mesaconate + NH4(+) <-> threo-3-methyl-L-aspartate(1-) in the intracellular. L-threo-3-Methylaspartate ammonia-lyase (EC 4.3.1.2), no gene assigned.
- L-glutamate <-> threo-3-methyl-L-aspartate(1-) in the intracellular. L-threo-3-Methylaspartate carboxy-aminomethylmutase (EC 5.4.99.1), no gene assigned.

Genes: MTES_3230, MTES_3231, MTES_3204, MTES_3194, MTES_3195, MetaCyc_GJFH_4797_MONOMER, MTES_2822, MetaCyc_GJFH_4238_MONOMER, MTES_0717, MTES_0718, MetaCyc_GJFH_327_MONOMER